Aliivibrio_sp_A11_bc57_testmultiplegenomes (TheMEMOLab/SalmonMicrobialGenomeAtlas_SMGA): Nucleotide salvage pathway
Organism: an organism or community that the file does not name
4 reactions and 4 genes.

1. Adenine Phosphoribosyltransferase, EC 2.4.2.7, 2.4.2.8
   Adenine + 5-Phospho-alpha-D-ribose 1-diphosphate -> AMP + Diphosphate  (cytosol)
   Genes: Aliivibrio_sp._A11_bc57__testmultiplegenomes.RAST.CDS.333

2. Guanine Phosphoribosyltransferase, EC 2.4.2.22, 2.4.2.7, 2.4.2.8
   Guanine + 5-Phospho-alpha-D-ribose 1-diphosphate -> GMP + Diphosphate  (cytosol)
   Genes: Aliivibrio_sp._A11_bc57__testmultiplegenomes.RAST.CDS.2638 or Aliivibrio_sp._A11_bc57__testmultiplegenomes.RAST.CDS.1504

3. Hypoxanthine Phosphoribosyltransferase (Hypoxanthine), EC 2.4.2.8
   Hypoxanthine + 5-Phospho-alpha-D-ribose 1-diphosphate -> IMP + Diphosphate  (cytosol)
   Genes: Aliivibrio_sp._A11_bc57__testmultiplegenomes.RAST.CDS.2638

4. uracil phosphoribosyltransferase, EC 2.4.2.9
   5-Phospho-alpha-D-ribose 1-diphosphate + uracil -> Diphosphate + UMP  (cytosol)
   Genes: Aliivibrio_sp._A11_bc57__testmultiplegenomes.RAST.CDS.76